A KEGG organism pathway
Organism: Proteus columbae (Prokaryotes > Bacteria > Enterobacteria > Proteus)
Derived from the reference map by orthology, which does not show that the pathway is active here.
Only part of this genome's gene assignments is listed here. (part 1 of 8)

[Reaction sequence 1]
(1) Acetyl-[acyl-carrier protein] + Malonyl-[acyl-carrier protein] <=> Acetoacetyl-[acp]. Acetyl-[acyl-carrier protein] + Malonyl-[acyl-carrier protein] <=> Acetoacetyl-[acp] + CO2 + Acyl-carrier protein (R04355, EC 2.3.1.179, 2.3.1.41). Catalysed by 3-oxoacyl-[acyl-carrier-protein] synthase I: fabB (F1325_12575); 3-oxoacyl-[acyl-carrier-protein] synthase II: fabF (F1325_07615).
(2) Acetoacetyl-[acp] <=> (3R)-3-Hydroxybutanoyl-[acyl-carrier protein]. (3R)-3-Hydroxybutanoyl-[acyl-carrier protein] + NADP+ <=> Acetoacetyl-[acp] + NADPH + H+ (R04533, EC 1.1.1.100). Catalysed by 3-oxoacyl-[acyl-carrier protein] reductase: fabG (F1325_00340), fabG (F1325_07605).
(3) (3R)-3-Hydroxybutanoyl-[acyl-carrier protein] <=> But-2-enoyl-[acyl-carrier protein]. (3R)-3-Hydroxybutanoyl-[acyl-carrier protein] <=> But-2-enoyl-[acyl-carrier protein] + H2O (R04428, EC 4.2.1.59). Catalysed by 3-hydroxyacyl-[acyl-carrier protein] dehydratase / trans-2-decenoyl-[acyl-carrier protein] isomerase: fabA (F1325_06210); 3-hydroxyacyl-[acyl-carrier-protein] dehydratase: fabZ (F1325_05575), fabZ (F1325_14810).
(4) But-2-enoyl-[acyl-carrier protein] <=> Butyryl-[acp]. Butyryl-[acp] + NAD+ <=> But-2-enoyl-[acyl-carrier protein] + NADH + H+ (R04429, EC 1.3.1.9). Catalysed by enoyl-[acyl-carrier protein] reductase I: fabI (F1325_08690). Alternatively: Butyryl-[acp] + NADP+ <=> But-2-enoyl-[acyl-carrier protein] + NADPH + H+ (R04430, EC 1.3.1.10). Catalysed by enoyl-[acyl-carrier protein] reductase I: fabI.
(5) Butyryl-[acp] + Malonyl-[acyl-carrier protein] <=> 3-Oxohexanoyl-[acp]. Butyryl-[acp] + Malonyl-[acyl-carrier protein] <=> 3-Oxohexanoyl-[acp] + CO2 + Acyl-carrier protein (R04952, EC 2.3.1.179, 2.3.1.41). Catalysed by 3-oxoacyl-[acyl-carrier-protein] synthase I: fabB; 3-oxoacyl-[acyl-carrier-protein] synthase II: fabF.
(6) 3-Oxohexanoyl-[acp] <=> (3R)-3-Hydroxyhexanoyl-[acyl-carrier protein]. (3R)-3-Hydroxyhexanoyl-[acyl-carrier protein] + NADP+ <=> 3-Oxohexanoyl-[acp] + NADPH + H+ (R04953, EC 1.1.1.100). Catalysed by 3-oxoacyl-[acyl-carrier protein] reductase: fabG.
(7) (3R)-3-Hydroxyhexanoyl-[acyl-carrier protein] <=> trans-Hex-2-enoyl-[acp]. (3R)-3-Hydroxyhexanoyl-[acyl-carrier protein] <=> trans-Hex-2-enoyl-[acp] + H2O (R04954, EC 4.2.1.59). Catalysed by 3-hydroxyacyl-[acyl-carrier protein] dehydratase / trans-2-decenoyl-[acyl-carrier protein] isomerase: fabA; 3-hydroxyacyl-[acyl-carrier-protein] dehydratase: fabZ.
(8) trans-Hex-2-enoyl-[acp] <=> Hexanoyl-[acp]. Hexanoyl-[acp] + NAD+ <=> trans-Hex-2-enoyl-[acp] + NADH + H+ (R04955, EC 1.3.1.9). Catalysed by enoyl-[acyl-carrier protein] reductase I: fabI. Alternatively: Hexanoyl-[acp] + NADP+ <=> trans-Hex-2-enoyl-[acp] + NADPH + H+ (R04956, EC 1.3.1.10). Catalysed by enoyl-[acyl-carrier protein] reductase I: fabI.
(9) Hexanoyl-[acp] + Malonyl-[acyl-carrier protein] <=> 3-Oxooctanoyl-[acp]. Hexanoyl-[acp] + Malonyl-[acyl-carrier protein] <=> 3-Oxooctanoyl-[acp] + CO2 + Acyl-carrier protein (R04957, EC 2.3.1.179, 2.3.1.41). Catalysed by 3-oxoacyl-[acyl-carrier-protein] synthase I: fabB; 3-oxoacyl-[acyl-carrier-protein] synthase II: fabF.
(10) 3-Oxooctanoyl-[acp] <=> (3R)-3-Hydroxyoctanoyl-[acyl-carrier protein]. (3R)-3-Hydroxyoctanoyl-[acyl-carrier protein] + NADP+ <=> 3-Oxooctanoyl-[acp] + NADPH + H+ (R04536, EC 1.1.1.100). Catalysed by 3-oxoacyl-[acyl-carrier protein] reductase: fabG.
(11) (3R)-3-Hydroxyoctanoyl-[acyl-carrier protein] <=> trans-Oct-2-enoyl-[acp]. (3R)-3-Hydroxyoctanoyl-[acyl-carrier protein] <=> trans-Oct-2-enoyl-[acp] + H2O (R04537, EC 4.2.1.59). Catalysed by 3-hydroxyacyl-[acyl-carrier protein] dehydratase / trans-2-decenoyl-[acyl-carrier protein] isomerase: fabA; 3-hydroxyacyl-[acyl-carrier-protein] dehydratase: fabZ.
(12) trans-Oct-2-enoyl-[acp] <=> Octanoyl-[acp]. Octanoyl-[acp] + NAD+ <=> trans-Oct-2-enoyl-[acp] + NADH + H+ (R04958, EC 1.3.1.9). Catalysed by enoyl-[acyl-carrier protein] reductase I: fabI. Alternatively: Octanoyl-[acp] + NADP+ <=> trans-Oct-2-enoyl-[acp] + NADPH + H+ (R04959, EC 1.3.1.10). Catalysed by enoyl-[acyl-carrier protein] reductase I: fabI.
(13) Octanoyl-[acp] + Malonyl-[acyl-carrier protein] <=> 3-Oxodecanoyl-[acp]. Octanoyl-[acp] + Malonyl-[acyl-carrier protein] <=> 3-Oxodecanoyl-[acp] + CO2 + Acyl-carrier protein (R04960, EC 2.3.1.179, 2.3.1.41). Catalysed by 3-oxoacyl-[acyl-carrier-protein] synthase I: fabB; 3-oxoacyl-[acyl-carrier-protein] synthase II: fabF.
(14) 3-Oxodecanoyl-[acp] <=> (3R)-3-Hydroxydecanoyl-[acyl-carrier protein]. (3R)-3-Hydroxydecanoyl-[acyl-carrier protein] + NADP+ <=> 3-Oxodecanoyl-[acp] + NADPH (R04534, EC 1.1.1.100). Catalysed by 3-oxoacyl-[acyl-carrier protein] reductase: fabG.
(15) (3R)-3-Hydroxydecanoyl-[acyl-carrier protein] <=> trans-Dec-2-enoyl-[acp]. (3R)-3-Hydroxydecanoyl-[acyl-carrier protein] <=> trans-Dec-2-enoyl-[acp] + H2O (R04535, EC 4.2.1.59). Catalysed by 3-hydroxyacyl-[acyl-carrier protein] dehydratase / trans-2-decenoyl-[acyl-carrier protein] isomerase: fabA; 3-hydroxyacyl-[acyl-carrier-protein] dehydratase: fabZ.
(16) trans-Dec-2-enoyl-[acp] <=> Decanoyl-[acp]. Decanoyl-[acp] + NAD+ <=> trans-Dec-2-enoyl-[acp] + NADH + H+ (R04961, EC 1.3.1.9). Catalysed by enoyl-[acyl-carrier protein] reductase I: fabI. Alternatively: Decanoyl-[acp] + NADP+ <=> trans-Dec-2-enoyl-[acp] + NADPH + H+ (R04962, EC 1.3.1.10). Catalysed by enoyl-[acyl-carrier protein] reductase I: fabI.
(17) Decanoyl-[acp] + Malonyl-[acyl-carrier protein] <=> 3-Oxododecanoyl-[acp]. Decanoyl-[acp] + Malonyl-[acyl-carrier protein] <=> 3-Oxododecanoyl-[acp] + CO2 + Acyl-carrier protein (R04963, EC 2.3.1.179, 2.3.1.41). Catalysed by 3-oxoacyl-[acyl-carrier-protein] synthase I: fabB; 3-oxoacyl-[acyl-carrier-protein] synthase II: fabF.
(18) 3-Oxododecanoyl-[acp] <=> (3R)-3-Hydroxydodecanoyl-[acyl-carrier protein]. (3R)-3-Hydroxydodecanoyl-[acyl-carrier protein] + NADP+ <=> 3-Oxododecanoyl-[acp] + NADPH + H+ (R04964, EC 1.1.1.100). Catalysed by 3-oxoacyl-[acyl-carrier protein] reductase: fabG.
(19) (3R)-3-Hydroxydodecanoyl-[acyl-carrier protein] <=> trans-Dodec-2-enoyl-[acp]. (3R)-3-Hydroxydodecanoyl-[acyl-carrier protein] <=> trans-Dodec-2-enoyl-[acp] + H2O (R04965, EC 4.2.1.59). Catalysed by 3-hydroxyacyl-[acyl-carrier protein] dehydratase / trans-2-decenoyl-[acyl-carrier protein] isomerase: fabA; 3-hydroxyacyl-[acyl-carrier-protein] dehydratase: fabZ.
(20) trans-Dodec-2-enoyl-[acp] <=> Dodecanoyl-[acyl-carrier protein]. Dodecanoyl-[acyl-carrier protein] + NAD+ <=> trans-Dodec-2-enoyl-[acp] + NADH + H+ (R04724, EC 1.3.1.9). Catalysed by enoyl-[acyl-carrier protein] reductase I: fabI. Alternatively: Dodecanoyl-[acyl-carrier protein] + NADP+ <=> trans-Dodec-2-enoyl-[acp] + NADPH + H+ (R04725, EC 1.3.1.10). Catalysed by enoyl-[acyl-carrier protein] reductase I: fabI.
(21) Dodecanoyl-[acyl-carrier protein] + Malonyl-[acyl-carrier protein] <=> 3-Oxotetradecanoyl-[acp]. Dodecanoyl-[acyl-carrier protein] + Malonyl-[acyl-carrier protein] <=> 3-Oxotetradecanoyl-[acp] + CO2 + Acyl-carrier protein (R04726, EC 2.3.1.179, 2.3.1.41). Catalysed by 3-oxoacyl-[acyl-carrier-protein] synthase I: fabB; 3-oxoacyl-[acyl-carrier-protein] synthase II: fabF.
(22) 3-Oxotetradecanoyl-[acp] <=> (3R)-3-Hydroxytetradecanoyl-[acyl-carrier protein]. (3R)-3-Hydroxytetradecanoyl-[acyl-carrier protein] + NADP+ <=> 3-Oxotetradecanoyl-[acp] + NADPH + H+ (R04566, EC 1.1.1.100). Catalysed by 3-oxoacyl-[acyl-carrier protein] reductase: fabG.
(23) (3R)-3-Hydroxytetradecanoyl-[acyl-carrier protein] <=> trans-Tetradec-2-enoyl-[acp]. (3R)-3-Hydroxytetradecanoyl-[acyl-carrier protein] <=> trans-Tetradec-2-enoyl-[acp] + H2O (R04568, EC 4.2.1.59). Catalysed by 3-hydroxyacyl-[acyl-carrier protein] dehydratase / trans-2-decenoyl-[acyl-carrier protein] isomerase: fabA; 3-hydroxyacyl-[acyl-carrier-protein] dehydratase: fabZ.
(24) trans-Tetradec-2-enoyl-[acp] <=> Tetradecanoyl-[acp]. Tetradecanoyl-[acp] + NAD+ <=> trans-Tetradec-2-enoyl-[acp] + NADH + H+ (R04966, EC 1.3.1.9). Catalysed by enoyl-[acyl-carrier protein] reductase I: fabI. Alternatively: Tetradecanoyl-[acp] + NADP+ <=> trans-Tetradec-2-enoyl-[acp] + NADPH + H+ (R04967, EC 1.3.1.10). Catalysed by enoyl-[acyl-carrier protein] reductase I: fabI.
(25) Tetradecanoyl-[acp] + Malonyl-[acyl-carrier protein] <=> 3-Oxohexadecanoyl-[acp]. Tetradecanoyl-[acp] + Malonyl-[acyl-carrier protein] <=> 3-Oxohexadecanoyl-[acp] + CO2 + Acyl-carrier protein (R04968, EC 2.3.1.179, 2.3.1.41). Catalysed by 3-oxoacyl-[acyl-carrier-protein] synthase I: fabB; 3-oxoacyl-[acyl-carrier-protein] synthase II: fabF.
(26) 3-Oxohexadecanoyl-[acp] <=> (3R)-3-Hydroxypalmitoyl-[acyl-carrier protein]. (3R)-3-Hydroxypalmitoyl-[acyl-carrier protein] + NADP+ <=> 3-Oxohexadecanoyl-[acp] + NADPH + H+ (R04543, EC 1.1.1.100). Catalysed by 3-oxoacyl-[acyl-carrier protein] reductase: fabG.
(27) (3R)-3-Hydroxypalmitoyl-[acyl-carrier protein] <=> trans-Hexadec-2-enoyl-[acp]. (3R)-3-Hydroxypalmitoyl-[acyl-carrier protein] <=> trans-Hexadec-2-enoyl-[acp] + H2O (R04544, EC 4.2.1.59). Catalysed by 3-hydroxyacyl-[acyl-carrier protein] dehydratase / trans-2-decenoyl-[acyl-carrier protein] isomerase: fabA; 3-hydroxyacyl-[acyl-carrier-protein] dehydratase: fabZ.
(28) trans-Hexadec-2-enoyl-[acp] <=> Hexadecanoyl-[acp]. Hexadecanoyl-[acp] + NAD+ <=> trans-Hexadec-2-enoyl-[acp] + NADH + H+ (R04969, EC 1.3.1.9). Catalysed by enoyl-[acyl-carrier protein] reductase I: fabI. Alternatively: Hexadecanoyl-[acp] + NADP+ <=> trans-Hexadec-2-enoyl-[acp] + NADPH + H+ (R04970, EC 1.3.1.10). Catalysed by enoyl-[acyl-carrier protein] reductase I: fabI.

[Reaction sequence 2 (genes listed for only part of it)]
(1) Palmitoyl-CoA <=> trans-Hexadec-2-enoyl-CoA. Reaction R01279.
(2) trans-Hexadec-2-enoyl-CoA <=> (S)-3-Hydroxyhexadecanoyl-CoA. (S)-3-Hydroxyhexadecanoyl-CoA <=> trans-Hexadec-2-enoyl-CoA + H2O (R04738, EC 4.2.1.17). Catalysed by 3-hydroxyacyl-CoA dehydrogenase / enoyl-CoA hydratase / 3-hydroxybutyryl-CoA epimerase: fadJ (F1325_12630); 3-hydroxyacyl-CoA dehydrogenase / enoyl-CoA hydratase / 3-hydroxybutyryl-CoA epimerase / enoyl-CoA isomerase: fadB (F1325_02055).
(3) (S)-3-Hydroxyhexadecanoyl-CoA <=> 3-Oxopalmitoyl-CoA. (S)-3-Hydroxyhexadecanoyl-CoA + NAD+ <=> 3-Oxopalmitoyl-CoA + NADH + H+ (R04737, EC 1.1.1.35). Catalysed by 3-hydroxyacyl-CoA dehydrogenase / enoyl-CoA hydratase / 3-hydroxybutyryl-CoA epimerase: fadJ; 3-hydroxyacyl-CoA dehydrogenase / enoyl-CoA hydratase / 3-hydroxybutyryl-CoA epimerase / enoyl-CoA isomerase: fadB.
(4) 3-Oxopalmitoyl-CoA <=> Tetradecanoyl-CoA + Acetyl-CoA. Tetradecanoyl-CoA + Acetyl-CoA <=> CoA + 3-Oxopalmitoyl-CoA (R03991, EC 2.3.1.16). Catalysed by acetyl-CoA acyltransferase: fadA (F1325_02050), fadI (F1325_12635).
(5) Tetradecanoyl-CoA <=> trans-Tetradec-2-enoyl-CoA. Reaction R03990.
(6) trans-Tetradec-2-enoyl-CoA <=> (S)-3-Hydroxytetradecanoyl-CoA. (S)-3-Hydroxytetradecanoyl-CoA <=> trans-Tetradec-2-enoyl-CoA + H2O (R04740, EC 4.2.1.17). Catalysed by 3-hydroxyacyl-CoA dehydrogenase / enoyl-CoA hydratase / 3-hydroxybutyryl-CoA epimerase: fadJ; 3-hydroxyacyl-CoA dehydrogenase / enoyl-CoA hydratase / 3-hydroxybutyryl-CoA epimerase / enoyl-CoA isomerase: fadB.
(7) (S)-3-Hydroxytetradecanoyl-CoA <=> 3-Oxotetradecanoyl-CoA. (S)-3-Hydroxytetradecanoyl-CoA + NAD+ <=> 3-Oxotetradecanoyl-CoA + NADH (R04739, EC 1.1.1.35). Catalysed by 3-hydroxyacyl-CoA dehydrogenase / enoyl-CoA hydratase / 3-hydroxybutyryl-CoA epimerase: fadJ; 3-hydroxyacyl-CoA dehydrogenase / enoyl-CoA hydratase / 3-hydroxybutyryl-CoA epimerase / enoyl-CoA isomerase: fadB.
(8) 3-Oxotetradecanoyl-CoA <=> Lauroyl-CoA + Acetyl-CoA. Lauroyl-CoA + Acetyl-CoA <=> CoA + 3-Oxotetradecanoyl-CoA (R03858, EC 2.3.1.16). Catalysed by acetyl-CoA acyltransferase: fadA, fadI.
(9) Lauroyl-CoA <=> 2-trans-Dodecenoyl-CoA. Reaction R03857.
(10) 2-trans-Dodecenoyl-CoA <=> (S)-3-Hydroxydodecanoyl-CoA. (S)-3-Hydroxydodecanoyl-CoA <=> 2-trans-Dodecenoyl-CoA + H2O (R04170, EC 4.2.1.17). Catalysed by 3-hydroxyacyl-CoA dehydrogenase / enoyl-CoA hydratase / 3-hydroxybutyryl-CoA epimerase: fadJ; 3-hydroxyacyl-CoA dehydrogenase / enoyl-CoA hydratase / 3-hydroxybutyryl-CoA epimerase / enoyl-CoA isomerase: fadB.
(11) (S)-3-Hydroxydodecanoyl-CoA <=> 3-Oxododecanoyl-CoA. (S)-3-Hydroxydodecanoyl-CoA + NAD+ <=> 3-Oxododecanoyl-CoA + NADH + H+ (R04741, EC 1.1.1.35). Catalysed by 3-hydroxyacyl-CoA dehydrogenase / enoyl-CoA hydratase / 3-hydroxybutyryl-CoA epimerase: fadJ; 3-hydroxyacyl-CoA dehydrogenase / enoyl-CoA hydratase / 3-hydroxybutyryl-CoA epimerase / enoyl-CoA isomerase: fadB.
(12) 3-Oxododecanoyl-CoA <=> Decanoyl-CoA + Acetyl-CoA. Decanoyl-CoA + Acetyl-CoA <=> CoA + 3-Oxododecanoyl-CoA (R04742, EC 2.3.1.16). Catalysed by acetyl-CoA acyltransferase: fadA, fadI.
(13) Decanoyl-CoA <=> trans-Dec-2-enoyl-CoA. Reaction R04754.
(14) trans-Dec-2-enoyl-CoA <=> (S)-Hydroxydecanoyl-CoA. (S)-Hydroxydecanoyl-CoA <=> trans-Dec-2-enoyl-CoA + H2O (R04744, EC 4.2.1.17). Catalysed by 3-hydroxyacyl-CoA dehydrogenase / enoyl-CoA hydratase / 3-hydroxybutyryl-CoA epimerase: fadJ; 3-hydroxyacyl-CoA dehydrogenase / enoyl-CoA hydratase / 3-hydroxybutyryl-CoA epimerase / enoyl-CoA isomerase: fadB.
(15) (S)-Hydroxydecanoyl-CoA <=> 3-Oxodecanoyl-CoA. Reaction R04743.
(16) 3-Oxodecanoyl-CoA <=> Octanoyl-CoA + Acetyl-CoA. Octanoyl-CoA + Acetyl-CoA <=> CoA + 3-Oxodecanoyl-CoA (R03778, EC 2.3.1.16). Catalysed by acetyl-CoA acyltransferase: fadA, fadI.
(17) Octanoyl-CoA <=> trans-Oct-2-enoyl-CoA. Reaction R03777.
(18) trans-Oct-2-enoyl-CoA <=> (S)-3-Hydroxyoctanoyl-CoA. (S)-3-Hydroxyoctanoyl-CoA <=> trans-Oct-2-enoyl-CoA + H2O (R04746, EC 4.2.1.17). Catalysed by 3-hydroxyacyl-CoA dehydrogenase / enoyl-CoA hydratase / 3-hydroxybutyryl-CoA epimerase: fadJ; 3-hydroxyacyl-CoA dehydrogenase / enoyl-CoA hydratase / 3-hydroxybutyryl-CoA epimerase / enoyl-CoA isomerase: fadB.
(19) (S)-3-Hydroxyoctanoyl-CoA <=> 3-Oxooctanoyl-CoA. (S)-3-Hydroxyoctanoyl-CoA + NAD+ <=> 3-Oxooctanoyl-CoA + NADH + H+ (R04745, EC 1.1.1.35). Catalysed by 3-hydroxyacyl-CoA dehydrogenase / enoyl-CoA hydratase / 3-hydroxybutyryl-CoA epimerase: fadJ; 3-hydroxyacyl-CoA dehydrogenase / enoyl-CoA hydratase / 3-hydroxybutyryl-CoA epimerase / enoyl-CoA isomerase: fadB.
(20) 3-Oxooctanoyl-CoA <=> Hexanoyl-CoA + Acetyl-CoA. Hexanoyl-CoA + Acetyl-CoA <=> CoA + 3-Oxooctanoyl-CoA (R04747, EC 2.3.1.16). Catalysed by acetyl-CoA acyltransferase: fadA, fadI.
(21) Hexanoyl-CoA <=> trans-Hex-2-enoyl-CoA. Hexanoyl-CoA + FAD <=> trans-Hex-2-enoyl-CoA + FADH2 (R04751, EC 1.3.8.1). Catalysed by butyryl-CoA dehydrogenase: F1325_16640.
(22) trans-Hex-2-enoyl-CoA <=> (S)-Hydroxyhexanoyl-CoA. (S)-Hydroxyhexanoyl-CoA <=> trans-Hex-2-enoyl-CoA + H2O (R04749, EC 4.2.1.17). Catalysed by 3-hydroxyacyl-CoA dehydrogenase / enoyl-CoA hydratase / 3-hydroxybutyryl-CoA epimerase: fadJ; 3-hydroxyacyl-CoA dehydrogenase / enoyl-CoA hydratase / 3-hydroxybutyryl-CoA epimerase / enoyl-CoA isomerase: fadB.
(23) (S)-Hydroxyhexanoyl-CoA <=> 3-Oxohexanoyl-CoA. (S)-Hydroxyhexanoyl-CoA + NAD+ <=> 3-Oxohexanoyl-CoA + NADH + H+ (R04748, EC 1.1.1.35). Catalysed by 3-hydroxyacyl-CoA dehydrogenase / enoyl-CoA hydratase / 3-hydroxybutyryl-CoA epimerase: fadJ; 3-hydroxyacyl-CoA dehydrogenase / enoyl-CoA hydratase / 3-hydroxybutyryl-CoA epimerase / enoyl-CoA isomerase: fadB.
(24) 3-Oxohexanoyl-CoA <=> Butanoyl-CoA + Acetyl-CoA. Acetyl-CoA + Butanoyl-CoA <=> CoA + 3-Oxohexanoyl-CoA (R01177, EC 2.3.1.16). Catalysed by acetyl-CoA acyltransferase: fadA, fadI.
(25) Butanoyl-CoA <=> Crotonoyl-CoA. Butanoyl-CoA + FAD <=> FADH2 + Crotonoyl-CoA (R01175, EC 1.3.8.1). Catalysed by butyryl-CoA dehydrogenase: F1325_16640.
(26) Crotonoyl-CoA <=> (S)-3-Hydroxybutanoyl-CoA. (S)-3-Hydroxybutanoyl-CoA <=> Crotonoyl-CoA + H2O (R03026, EC 4.2.1.17). Catalysed by 3-hydroxyacyl-CoA dehydrogenase / enoyl-CoA hydratase / 3-hydroxybutyryl-CoA epimerase: fadJ; 3-hydroxyacyl-CoA dehydrogenase / enoyl-CoA hydratase / 3-hydroxybutyryl-CoA epimerase / enoyl-CoA isomerase: fadB.
(27) (S)-3-Hydroxybutanoyl-CoA <=> Acetoacetyl-CoA. (S)-3-Hydroxybutanoyl-CoA + NAD+ <=> Acetoacetyl-CoA + NADH + H+ (R01975, EC 1.1.1.35). Catalysed by 3-hydroxyacyl-CoA dehydrogenase / enoyl-CoA hydratase / 3-hydroxybutyryl-CoA epimerase: fadJ; 3-hydroxyacyl-CoA dehydrogenase / enoyl-CoA hydratase / 3-hydroxybutyryl-CoA epimerase / enoyl-CoA isomerase: fadB.
(28) Acetoacetyl-CoA <=> Acetyl-CoA. 2 Acetyl-CoA <=> CoA + Acetoacetyl-CoA (R00238, EC 2.3.1.16). Catalysed by acetyl-CoA acyltransferase: fadA, fadI.

[Reaction sequence 3 (genes listed for only part of it)]
(1) GTP <=> Formamidopyrimidine nucleoside triphosphate. GTP + H2O <=> Formamidopyrimidine nucleoside triphosphate (R00428, EC 3.5.4.16). Catalysed by GTP cyclohydrolase IA: folE (F1325_05650).
(2) Formamidopyrimidine nucleoside triphosphate <=> 2,5-Diaminopyrimidine nucleoside triphosphate. Formamidopyrimidine nucleoside triphosphate + H2O <=> 2,5-Diaminopyrimidine nucleoside triphosphate + Formate (R05046, EC 3.5.4.16). Catalysed by GTP cyclohydrolase IA: folE.
(3) 2,5-Diaminopyrimidine nucleoside triphosphate <=> 2,5-Diamino-6-(5'-triphosphoryl-3',4'-trihydroxy-2'-oxopentyl)-amino-4-oxopyrimidine (R05048, EC 3.5.4.16). Catalysed by GTP cyclohydrolase IA: folE.
(4) 2,5-Diamino-6-(5'-triphosphoryl-3',4'-trihydroxy-2'-oxopentyl)-amino-4-oxopyrimidine <=> 7,8-Dihydroneopterin 3'-triphosphate. 7,8-Dihydroneopterin 3'-triphosphate + H2O <=> 2,5-Diamino-6-(5'-triphosphoryl-3',4'-trihydroxy-2'-oxopentyl)-amino-4-oxopyrimidine (R04639, EC 3.5.4.16). Catalysed by GTP cyclohydrolase IA: folE.
(5) 7,8-Dihydroneopterin 3'-triphosphate <=> Dihydroneopterin phosphate. 7,8-Dihydroneopterin 3'-triphosphate + H2O <=> Dihydroneopterin phosphate + Diphosphate (R04638, EC 3.6.1.67). Catalysed by dihydroneopterin triphosphate diphosphatase: nudB (F1325_10055).
(6) Dihydroneopterin phosphate <=> 7,8-Dihydroneopterin. Reaction R04621.
- Alternative to steps 5-6: 7,8-Dihydroneopterin 3'-triphosphate <=> 7,8-Dihydroneopterin. 7,8-Dihydroneopterin 3'-triphosphate + 3 H2O <=> 7,8-Dihydroneopterin + 3 Orthophosphate (R04620, EC 3.1.3.1). Catalysed by alkaline phosphatase: phoA (F1325_16345).
(7) 7,8-Dihydroneopterin <=> 6-(Hydroxymethyl)-7,8-dihydropterin. 7,8-Dihydroneopterin <=> Glycolaldehyde + 6-(Hydroxymethyl)-7,8-dihydropterin (R03504, EC 4.1.2.25). Catalysed by 7,8-dihydroneopterin aldolase/epimerase/oxygenase: folB (F1325_15260).
(8) 6-(Hydroxymethyl)-7,8-dihydropterin <=> 6-Hydroxymethyl-7,8-dihydropterin diphosphate. ATP + 6-(Hydroxymethyl)-7,8-dihydropterin <=> AMP + 6-Hydroxymethyl-7,8-dihydropterin diphosphate (R03503, EC 2.7.6.3). Catalysed by 2-amino-4-hydroxy-6-hydroxymethyldihydropteridine diphosphokinase: folK (F1325_03940).
(9) From the product of step 7: 6-(Hydroxymethyl)-7,8-dihydropterin <=> Dihydropteroate. 6-(Hydroxymethyl)-7,8-dihydropterin + 4-Aminobenzoate <=> Dihydropteroate + H2O (R03066, EC 2.5.1.15). Catalysed by dihydropteroate synthase: folP (F1325_01445); dihydropteroate synthase type 2: sul2 (F1325_16060); dihydropteroate synthase type 1: F1325_16210, F1325_16230.
(10) From the product of step 8: 6-Hydroxymethyl-7,8-dihydropterin diphosphate <=> Dihydropteroate. 6-Hydroxymethyl-7,8-dihydropterin diphosphate + 4-Aminobenzoate <=> Diphosphate + Dihydropteroate (R03067, EC 2.5.1.15). Catalysed by dihydropteroate synthase: folP; dihydropteroate synthase type 2: sul2; dihydropteroate synthase type 1: F1325_16210, F1325_16230.
(11) Dihydropteroate <=> Dihydrofolate. ATP + Dihydropteroate + L-Glutamate <=> ADP + Orthophosphate + Dihydrofolate (R02237, EC 6.3.2.12, 6.3.2.17). Catalysed by dihydrofolate synthase / folylpolyglutamate synthase: folC (F1325_12535).
(12) Dihydrofolate <=> Tetrahydrofolate. Tetrahydrofolate + NAD+ <=> Dihydrofolate + NADH + H+ (R00936, EC 1.5.1.3). Catalysed by dihydrofolate reductase: folA (F1325_15125); dihydrofolate reductase (trimethoprim resistance protein): F1325_18955. Alternatively: Tetrahydrofolate + NADP+ <=> Dihydrofolate + NADPH + H+ (R00939, EC 1.5.1.3). Catalysed by dihydrofolate reductase: folA; dihydrofolate reductase (trimethoprim resistance protein): F1325_18955.

[Reaction sequence 4]
(1) 5-Phospho-alpha-D-ribose 1-diphosphate + L-Glutamine <=> 5-Phosphoribosylamine. 5-Phosphoribosylamine + Diphosphate + L-Glutamate <=> L-Glutamine + 5-Phospho-alpha-D-ribose 1-diphosphate + H2O (R01072, EC 2.4.2.14). Catalysed by amidophosphoribosyltransferase: purF (F1325_12520).
(2) 5-Phosphoribosylamine <=> 5'-Phosphoribosylglycinamide. ATP + 5-Phosphoribosylamine + Glycine <=> ADP + Orthophosphate + 5'-Phosphoribosylglycinamide (R04144, EC 6.3.4.13). Catalysed by phosphoribosylamine---glycine ligase: purD (F1325_17370).
(3) 5'-Phosphoribosylglycinamide <=> 5'-Phosphoribosyl-N-formylglycinamide. 10-Formyltetrahydrofolate + 5'-Phosphoribosylglycinamide <=> Tetrahydrofolate + 5'-Phosphoribosyl-N-formylglycinamide (R04325, EC 2.1.2.2). Catalysed by phosphoribosylglycinamide formyltransferase 1: purN (F1325_11080). Alternatively: Formate + ATP + 5'-Phosphoribosylglycinamide <=> ADP + Orthophosphate + 5'-Phosphoribosyl-N-formylglycinamide (R06974, EC 6.3.1.21). Catalysed by phosphoribosylglycinamide formyltransferase 2: purT (F1325_14435).
(4) 5'-Phosphoribosyl-N-formylglycinamide <=> 2-(Formamido)-N1-(5'-phosphoribosyl)acetamidine. ATP + 5'-Phosphoribosyl-N-formylglycinamide + L-Glutamine + H2O <=> ADP + Orthophosphate + 2-(Formamido)-N1-(5'-phosphoribosyl)acetamidine + L-Glutamate (R04463, EC 6.3.5.3). Catalysed by phosphoribosylformylglycinamidine synthase: purL (F1325_13030).
(5) 2-(Formamido)-N1-(5'-phosphoribosyl)acetamidine <=> Aminoimidazole ribotide. ATP + 2-(Formamido)-N1-(5'-phosphoribosyl)acetamidine <=> ADP + Orthophosphate + Aminoimidazole ribotide (R04208, EC 6.3.3.1). Catalysed by phosphoribosylformylglycinamidine cyclo-ligase: purM (F1325_11075).
(6) Aminoimidazole ribotide <=> 5-Carboxyamino-1-(5-phospho-D-ribosyl)imidazole. ATP + Aminoimidazole ribotide + HCO3- <=> ADP + Orthophosphate + 5-Carboxyamino-1-(5-phospho-D-ribosyl)imidazole (R07404, EC 6.3.4.18). Catalysed by 5-(carboxyamino)imidazole ribonucleotide synthase: purK (F1325_14315).
(7) 5-Carboxyamino-1-(5-phospho-D-ribosyl)imidazole <=> 1-(5-Phospho-D-ribosyl)-5-amino-4-imidazolecarboxylate (R07405, EC 5.4.99.18). Catalysed by 5-(carboxyamino)imidazole ribonucleotide mutase: purE (F1325_14310).
(8) 1-(5-Phospho-D-ribosyl)-5-amino-4-imidazolecarboxylate <=> 1-(5'-Phosphoribosyl)-5-amino-4-(N-succinocarboxamide)-imidazole. ATP + 1-(5-Phospho-D-ribosyl)-5-amino-4-imidazolecarboxylate + L-Aspartate <=> ADP + Orthophosphate + 1-(5'-Phosphoribosyl)-5-amino-4-(N-succinocarboxamide)-imidazole (R04591, EC 6.3.2.6). Catalysed by phosphoribosylaminoimidazole-succinocarboxamide synthase: purC (F1325_11005).
(9) 1-(5'-Phosphoribosyl)-5-amino-4-(N-succinocarboxamide)-imidazole <=> 1-(5'-Phosphoribosyl)-5-amino-4-imidazolecarboxamide. 1-(5'-Phosphoribosyl)-5-amino-4-(N-succinocarboxamide)-imidazole <=> Fumarate + 1-(5'-Phosphoribosyl)-5-amino-4-imidazolecarboxamide (R04559, EC 4.3.2.2). Catalysed by adenylosuccinate lyase: purB (F1325_07740), F1325_18530.
(10) 1-(5'-Phosphoribosyl)-5-amino-4-imidazolecarboxamide <=> 1-(5'-Phosphoribosyl)-5-formamido-4-imidazolecarboxamide. 10-Formyltetrahydrofolate + 1-(5'-Phosphoribosyl)-5-amino-4-imidazolecarboxamide <=> Tetrahydrofolate + 1-(5'-Phosphoribosyl)-5-formamido-4-imidazolecarboxamide (R04560, EC 2.1.2.3). Catalysed by phosphoribosylaminoimidazolecarboxamide formyltransferase / IMP cyclohydrolase: purH (F1325_17365).
(11) 1-(5'-Phosphoribosyl)-5-formamido-4-imidazolecarboxamide <=> IMP. IMP + H2O <=> 1-(5'-Phosphoribosyl)-5-formamido-4-imidazolecarboxamide (R01127, EC 3.5.4.10). Catalysed by phosphoribosylaminoimidazolecarboxamide formyltransferase / IMP cyclohydrolase: purH.

[Reaction sequence 5]
(1) beta-D-Glucose 6-phosphate <=> D-Glucono-1,5-lactone 6-phosphate. beta-D-Glucose 6-phosphate + NADP+ <=> D-Glucono-1,5-lactone 6-phosphate + NADPH + H+ (R02736, EC 1.1.1.363, 1.1.1.49). Catalysed by glucose-6-phosphate 1-dehydrogenase: zwf (F1325_09995). Alternatively: beta-D-Glucose 6-phosphate + NAD+ <=> D-Glucono-1,5-lactone 6-phosphate + NADH + H+ (R10907, EC 1.1.1.363). Catalysed by glucose-6-phosphate 1-dehydrogenase: zwf.
(2) D-Glucono-1,5-lactone 6-phosphate <=> 6-Phospho-D-gluconate. D-Glucono-1,5-lactone 6-phosphate + H2O <=> 6-Phospho-D-gluconate (R02035, EC 3.1.1.31). Catalysed by 6-phosphogluconolactonase: F1325_05425.
(3) 6-Phospho-D-gluconate <=> D-Ribulose 5-phosphate. 6-Phospho-D-gluconate + NADP+ <=> D-Ribulose 5-phosphate + CO2 + NADPH + H+ (R01528, EC 1.1.1.44). Catalysed by 6-phosphogluconate dehydrogenase: gndA (F1325_05720). Alternatively: 6-Phospho-D-gluconate + NAD+ <=> D-Ribulose 5-phosphate + CO2 + NADH + H+ (R10221, EC 1.1.1.343). Catalysed by 6-phosphogluconate dehydrogenase: gndA.
(4) D-Ribulose 5-phosphate <=> D-Xylulose 5-phosphate (R01529, EC 5.1.3.1). Catalysed by ribulose-phosphate 3-epimerase: F1325_18715.
(5) From the product of step 3: D-Ribulose 5-phosphate <=> D-Ribose 5-phosphate. D-Ribose 5-phosphate <=> D-Ribulose 5-phosphate (R01056, EC 5.3.1.6). Catalysed by ribose 5-phosphate isomerase A: rpiA (F1325_13570).
(6) D-Ribose 5-phosphate + D-Xylulose 5-phosphate <=> Sedoheptulose 7-phosphate + D-Glyceraldehyde 3-phosphate. Sedoheptulose 7-phosphate + D-Glyceraldehyde 3-phosphate <=> D-Ribose 5-phosphate + D-Xylulose 5-phosphate (R01641, EC 2.2.1.1). Catalysed by transketolase: tkt (F1325_04105).
(7) Sedoheptulose 7-phosphate + D-Glyceraldehyde 3-phosphate <=> D-Erythrose 4-phosphate + D-Fructose 6-phosphate (R08575, EC 2.2.1.2). Catalysed by transaldolase: tal (F1325_02985).
(8) D-Erythrose 4-phosphate + D-Xylulose 5-phosphate <=> D-Fructose 6-phosphate + D-Glyceraldehyde 3-phosphate. D-Fructose 6-phosphate + D-Glyceraldehyde 3-phosphate <=> D-Erythrose 4-phosphate + D-Xylulose 5-phosphate (R01067, EC 2.2.1.1). Catalysed by transketolase: tkt.
(9) D-Fructose 6-phosphate <=> alpha-D-Glucose 6-phosphate. alpha-D-Glucose 6-phosphate <=> D-Fructose 6-phosphate (R13199, EC 5.3.1.9). Catalysed by glucose-6-phosphate isomerase: F1325_17270.
(10) alpha-D-Glucose 6-phosphate <=> beta-D-Glucose 6-phosphate (R02739, EC 5.1.3.15, 5.3.1.9). Catalysed by glucose-6-phosphate 1-epimerase: F1325_10665; glucose-6-phosphate isomerase: F1325_17270.

[Reaction sequence 6]
(1) Acetyl-CoA + Oxaloacetate <=> Citrate. Citrate + CoA <=> Acetyl-CoA + H2O + Oxaloacetate (R00351, EC 2.3.3.1). Catalysed by citrate synthase: F1325_05215.
(2) Citrate <=> Isocitrate. Citrate <=> cis-Aconitate + H2O (R01325, EC 4.2.1.3). Catalysed by aconitate hydratase: acnA (F1325_08970); aconitate hydratase 2 / 2-methylisocitrate dehydratase: acnB (F1325_13600). Then: Isocitrate <=> cis-Aconitate + H2O (R01900, EC 4.2.1.3). Catalysed by aconitate hydratase: acnA; aconitate hydratase 2 / 2-methylisocitrate dehydratase: acnB. Alternatively: Citrate <=> Isocitrate (R01324, EC 4.2.1.3). Catalysed by aconitate hydratase: acnA; aconitate hydratase 2 / 2-methylisocitrate dehydratase: acnB.
(3) Isocitrate <=> 2-Oxoglutarate. Isocitrate + NADP+ <=> Oxalosuccinate + NADPH + H+ (R01899, EC 1.1.1.42). Catalysed by isocitrate dehydrogenase: F1325_07765. Then: Oxalosuccinate <=> 2-Oxoglutarate + CO2 (R00268, EC 1.1.1.42). Catalysed by isocitrate dehydrogenase: F1325_07765. Alternatively: Isocitrate + NADP+ <=> 2-Oxoglutarate + CO2 + NADPH + H+ (R00267, EC 1.1.1.42). Catalysed by isocitrate dehydrogenase: F1325_07765.
(4) 2-Oxoglutarate + Enzyme N6-(lipoyl)lysine => [Dihydrolipoyllysine-residue succinyltransferase] S-succinyldihydrolipoyllysine. 2-Oxoglutarate + Thiamin diphosphate <=> 3-Carboxy-1-hydroxypropyl-ThPP + CO2 (R00621, EC 1.2.4.2). Catalysed by 2-oxoglutarate dehydrogenase E1 component: sucA (F1325_05240). Then: 3-Carboxy-1-hydroxypropyl-ThPP + Enzyme N6-(lipoyl)lysine <=> [Dihydrolipoyllysine-residue succinyltransferase] S-succinyldihydrolipoyllysine + Thiamin diphosphate (R03316, EC 1.2.4.2). Catalysed by 2-oxoglutarate dehydrogenase E1 component: sucA. Alternatively: 2-Oxoglutarate + Enzyme N6-(lipoyl)lysine <=> [Dihydrolipoyllysine-residue succinyltransferase] S-succinyldihydrolipoyllysine + CO2 (R01700, EC 1.2.4.2). Catalysed by 2-oxoglutarate dehydrogenase E1 component: sucA.

This pathway is Metabolic pathways - Proteus columbae.
KEGG pathway pcol01100
Class: Pathway map
